KB18 (AGStecher/OMM12-Resource): pyruvate fermentation to (R)-acetoin II
Organism: Acutalibacter muris
7 reactions and 2 genes.

1. pyruvate:pyruvate acetaldehydetransferase (decarboxylating) (rxn00003_c0), EC 2.2.1.6, 4.1.3.18
   2 Pyruvate + H+ -> CO2 + ALCTT  (cytosol)
   Genes: QQR29285_1 or QQR30257_1

2. 2-Acetolactate pyruvate-lyase (carboxylating) (rxn02185_c0), EC 2.2.1.6, 4.1.3.18
   ALCTT + TPP <-> Pyruvate + 2-Hydroxyethyl-ThPP  (cytosol)
   Genes: QQR29285_1 or QQR30257_1

3. pyruvate:thiamin diphosphate acetaldehydetransferase (decarboxylating) (rxn00011_c0), EC 2.2.1.6, 4.1.3.18
   Pyruvate + H+ + TPP -> CO2 + 2-Hydroxyethyl-ThPP  (cytosol)
   Genes: QQR29285_1 or QQR30257_1

4. (S)-2-Aceto-2-hydroxybutanoate pyruvate-lyase (carboxylating) (rxn03194_c0), EC 2.2.1.6, 4.1.3.18
   2-Hydroxyethyl-ThPP + 2-Oxobutyrate <-> TPP + 2-Aceto-2-hydroxybutanoate  (cytosol)
   Genes: QQR29285_1 or QQR30257_1

5. (S)-2-Acetolactate pyruvate-lyase (carboxylating) (rxn15491_c0), EC 2.2.1.6, 4.1.3.18
   TPP + (2S)-2-hydroxy-2-methyl-3-oxobutanoate <-> Pyruvate + 2-Hydroxyethyl-ThPP  (cytosol)
   Genes: QQR29285_1 or QQR30257_1

6. pyruvate:2-oxobutanoate acetaldehydetransferase (decarboxylating) (rxn08043_c0), EC 2.2.1.6, 4.1.3.18
   Pyruvate + H+ + 2-Oxobutyrate -> CO2 + 2-Aceto-2-hydroxybutanoate  (cytosol)
   Genes: QQR29285_1 or QQR30257_1

7. pyruvate:pyruvate acetaldehydetransferase (decarboxylating) (rxn15021_c0), EC 2.2.1.6, 4.1.3.18
   2 Pyruvate + H+ -> CO2 + (2S)-2-hydroxy-2-methyl-3-oxobutanoate  (cytosol)
   Genes: QQR29285_1 or QQR30257_1

Genes: QQR29285_1, QQR30257_1